One subsystem of AGORA2 Streptococcus mutans S1B, a genome-scale metabolic model of Streptococcus mutans S1B, version 2.01: 5 reactions and 9 genes.

1. Aminobutyraldehyde Dehydrogenase, EC 1.2.1.-, 1.2.1.19, 1.2.1.3
   4-Aminobutanal + Water + Nicotinamide adenine dinucleotide → 4-Aminobutanoate + 2 proton + Nicotinamide adenine dinucleotide - reduced  (cytosol)
   Genes: WP_002264294.1 or SMU102_RS07105
   Rhea 19108; KEGG R02549; MetaNetX MNXR95191

2. beta-Alanyl-CoA cmmonia-lyase
   beta-Alanyl-CoA ⇌ proton + Ammonium + acryloyl-CoA(4-)  (cytosol)
   Genes: SMU102_RS03480 or WP_002264886.1

3. beta-Alanyl-N(pai)-methyl-L-histidine hydrolase
   Anserine + Water ⇌ 3-Methylhistidine + beta-alanine  (cytosol)
   Genes: SMU102_RS02780

4. N-(D-1-carboxyethyl)-beta-alanine:NAD+ oxidoreductase(beta-alanine-forming)
   beta-Alanopine + Water + Nicotinamide adenine dinucleotide ⇌ beta-alanine + proton + Nicotinamide adenine dinucleotide - reduced + Pyruvate  (cytosol)
   Genes: I6L88_RS04590 or SMU102_RS06925

5. N-Acetyl-beta-alanine amidohydrolase
   Water + N-Acetyl-beta-alanine ⇌ Acetate + beta-alanine  (cytosol)
   Genes: WP_032534276.1 or SMU102_RS03505

Genes: WP_002264294.1, SMU102_RS07105, SMU102_RS03480, WP_002264886.1, SMU102_RS02780, I6L88_RS04590, SMU102_RS06925, WP_032534276.1, SMU102_RS03505

Subsystem: Beta-alanine metabolism